One subsystem of blankName (saracardoso/Metabolic_Models), a genome-scale metabolic model of Homo sapiens: 15 reactions and 13 genes.

reaction | equation | compartment | EC | gene rule | PMID
MAR04592 | D-xylose + H+ + NADPH → NADP+ + xylitol | cytosol | 1.1.1.21 | AKR1B1 or AKR1B10 | - Closed in the default model.
MAR04591 | NAD+ + xylitol → H+ + L-xylulose + NADH | cytosol | 1.1.1.15 | PECR or MECR | 13373783 Closed in the default model.
MAR04590 | H+ + L-xylulose + NADPH → NADP+ + xylitol | cytosol | 1.1.1.10 | DCXR | 28341, 4397414, 6821187
MAR04593 | NAD+ + xylitol → D-xylulose + H+ + NADH | cytosol | 1.1.1.9 | SORD | -
MAR04595 | ADP + D-xylulose-5-phosphate + H+ ⇌ ATP + D-xylulose | cytosol | 2.7.1.17 | XYLB | -
MAR08342 | H+ + L-xylulose + NADH ⇌ L-arabitol + NAD+ | cytosol | - | - | -
MAR08353 | 3-dehydro-L-gulonate + H+ ⇌ CO2 + L-xylulose | cytosol | - | - | -
MAR08341 | H+ + L-arabinose + NADPH → L-arabitol + NADP+ | cytosol | 1.1.1.21, 1.1.1.2 | AKR7A2 or AKR1B1 or AKR1A1 | -
MAR08344 | glucuronate + H+ + NADPH ⇌ L-gulonate + NADP+ | endoplasmic reticulum | - | AKR1A1 | -
MAR08352 | 3-dehydro-L-gulonate + H+ + NADH ⇌ L-gulonate + NAD+ | cytosol | - | CRYL1 | -
MAR06537 | glucuronate + H+ + NADPH ⇌ L-gulonate + NADP+ | cytosol | 1.1.1.2 | AKR1A1 | 1748675
MAR08726 | ATP + D-ribulose → ADP + H+ + ribulose-5-phosphate | cytosol | - | RBKS | - Closed in the default model.
MAR08727 | H2O + UDP-glucuronate → D-glucuronate 1-phosphate + 2 H+ + UMP | cytosol | 2.4.1.117 | ALG5 | -
MAR08728 | D-glucuronate 1-phosphate + H2O → glucuronate + Pi | cytosol | - | - | -
MAR08729 | H2O + UDP-glucuronate → glucuronate + H+ + UDP | cytosol | 4.1.1.35 | UXS1 | -

Genes: DCXR, PECR, MECR, AKR1B1, AKR1B10, SORD, XYLB, AKR7A2, AKR1A1, CRYL1, RBKS, ALG5, UXS1

Subsystem: Pentose and glucuronate interconversions